# Fatty acid metabolism - Enterocloster clostridioformis
KEGG pathway eclf01212
Organism: Enterocloster clostridioformis (Prokaryotes > Bacteria > Clostridia > Enterocloster)
Genes are placed on KEGG's reference pathway by orthology. The organism may not use every step.
Only part of this genome's gene assignments is listed here.
Class: Pathway map

Fatty acid biosynthesis, elongation (module M00083, complete in this genome):
1) Acetyl-[acyl-carrier protein] + Malonyl-[acyl-carrier protein] => Acetoacetyl-[acp]. Acetyl-[acyl-carrier protein] + Malonyl-[acyl-carrier protein] <=> Acetoacetyl-[acp] + CO2 + Acyl-carrier protein (R04355, EC 2.3.1.179). Catalysed by 3-oxoacyl-[acyl-carrier-protein] synthase II: fabF (QMP25_29130).
2) Acetoacetyl-[acp] => (3R)-3-Hydroxybutanoyl-[acyl-carrier protein]. Reaction R04533.
3) (3R)-3-Hydroxybutanoyl-[acyl-carrier protein] => But-2-enoyl-[acyl-carrier protein]. Reaction R04428.
4) But-2-enoyl-[acyl-carrier protein] => Butyryl-[acp]. Butyryl-[acp] + NAD+ <=> But-2-enoyl-[acyl-carrier protein] + NADH + H+ (R04429, EC 1.3.1.9). Catalysed by enoyl-[acyl-carrier protein] reductase II: fabK (QMP25_29145).
5) Butyryl-[acp] + Malonyl-[acyl-carrier protein] => 3-Oxohexanoyl-[acp]. Butyryl-[acp] + Malonyl-[acyl-carrier protein] <=> 3-Oxohexanoyl-[acp] + CO2 + Acyl-carrier protein (R04952, EC 2.3.1.179). Catalysed by 3-oxoacyl-[acyl-carrier-protein] synthase II: fabF.
6) 3-Oxohexanoyl-[acp] => (3R)-3-Hydroxyhexanoyl-[acyl-carrier protein]. Reaction R04953.
7) (3R)-3-Hydroxyhexanoyl-[acyl-carrier protein] => trans-Hex-2-enoyl-[acp]. Reaction R04954.
8) trans-Hex-2-enoyl-[acp] => Hexanoyl-[acp]. Hexanoyl-[acp] + NAD+ <=> trans-Hex-2-enoyl-[acp] + NADH + H+ (R04955, EC 1.3.1.9). Catalysed by enoyl-[acyl-carrier protein] reductase II: fabK.
9) Hexanoyl-[acp] + Malonyl-[acyl-carrier protein] => 3-Oxooctanoyl-[acp]. Hexanoyl-[acp] + Malonyl-[acyl-carrier protein] <=> 3-Oxooctanoyl-[acp] + CO2 + Acyl-carrier protein (R04957, EC 2.3.1.179). Catalysed by 3-oxoacyl-[acyl-carrier-protein] synthase II: fabF.
10) 3-Oxooctanoyl-[acp] => (3R)-3-Hydroxyoctanoyl-[acyl-carrier protein]. Reaction R04536.
11) (3R)-3-Hydroxyoctanoyl-[acyl-carrier protein] => trans-Oct-2-enoyl-[acp]. Reaction R04537.
12) trans-Oct-2-enoyl-[acp] => Octanoyl-[acp]. Octanoyl-[acp] + NAD+ <=> trans-Oct-2-enoyl-[acp] + NADH + H+ (R04958, EC 1.3.1.9). Catalysed by enoyl-[acyl-carrier protein] reductase II: fabK.
13) Octanoyl-[acp] + Malonyl-[acyl-carrier protein] => 3-Oxodecanoyl-[acp]. Octanoyl-[acp] + Malonyl-[acyl-carrier protein] <=> 3-Oxodecanoyl-[acp] + CO2 + Acyl-carrier protein (R04960, EC 2.3.1.179). Catalysed by 3-oxoacyl-[acyl-carrier-protein] synthase II: fabF.
14) 3-Oxodecanoyl-[acp] => (3R)-3-Hydroxydecanoyl-[acyl-carrier protein]. Reaction R04534.
15) (3R)-3-Hydroxydecanoyl-[acyl-carrier protein] => trans-Dec-2-enoyl-[acp]. Reaction R04535.
16) trans-Dec-2-enoyl-[acp] => Decanoyl-[acp]. Decanoyl-[acp] + NAD+ <=> trans-Dec-2-enoyl-[acp] + NADH + H+ (R04961, EC 1.3.1.9). Catalysed by enoyl-[acyl-carrier protein] reductase II: fabK.
17) Decanoyl-[acp] + Malonyl-[acyl-carrier protein] => 3-Oxododecanoyl-[acp]. Decanoyl-[acp] + Malonyl-[acyl-carrier protein] <=> 3-Oxododecanoyl-[acp] + CO2 + Acyl-carrier protein (R04963, EC 2.3.1.179). Catalysed by 3-oxoacyl-[acyl-carrier-protein] synthase II: fabF.
18) 3-Oxododecanoyl-[acp] => (3R)-3-Hydroxydodecanoyl-[acyl-carrier protein]. Reaction R04964.
19) (3R)-3-Hydroxydodecanoyl-[acyl-carrier protein] => trans-Dodec-2-enoyl-[acp]. Reaction R04965.
20) trans-Dodec-2-enoyl-[acp] => Dodecanoyl-[acyl-carrier protein]. Dodecanoyl-[acyl-carrier protein] + NAD+ <=> trans-Dodec-2-enoyl-[acp] + NADH + H+ (R04724, EC 1.3.1.9). Catalysed by enoyl-[acyl-carrier protein] reductase II: fabK.
21) Dodecanoyl-[acyl-carrier protein] + Malonyl-[acyl-carrier protein] => 3-Oxotetradecanoyl-[acp]. Dodecanoyl-[acyl-carrier protein] + Malonyl-[acyl-carrier protein] <=> 3-Oxotetradecanoyl-[acp] + CO2 + Acyl-carrier protein (R04726, EC 2.3.1.179). Catalysed by 3-oxoacyl-[acyl-carrier-protein] synthase II: fabF.
22) 3-Oxotetradecanoyl-[acp] => (3R)-3-Hydroxytetradecanoyl-[acyl-carrier protein]. Reaction R04566.
23) (3R)-3-Hydroxytetradecanoyl-[acyl-carrier protein] => trans-Tetradec-2-enoyl-[acp]. Reaction R04568.
24) trans-Tetradec-2-enoyl-[acp] => Tetradecanoyl-[acp]. Tetradecanoyl-[acp] + NAD+ <=> trans-Tetradec-2-enoyl-[acp] + NADH + H+ (R04966, EC 1.3.1.9). Catalysed by enoyl-[acyl-carrier protein] reductase II: fabK.
25) Tetradecanoyl-[acp] + Malonyl-[acyl-carrier protein] => 3-Oxohexadecanoyl-[acp]. Tetradecanoyl-[acp] + Malonyl-[acyl-carrier protein] <=> 3-Oxohexadecanoyl-[acp] + CO2 + Acyl-carrier protein (R04968, EC 2.3.1.179). Catalysed by 3-oxoacyl-[acyl-carrier-protein] synthase II: fabF.
26) 3-Oxohexadecanoyl-[acp] => (3R)-3-Hydroxypalmitoyl-[acyl-carrier protein]. Reaction R04543.
27) (3R)-3-Hydroxypalmitoyl-[acyl-carrier protein] => trans-Hexadec-2-enoyl-[acp]. Reaction R04544.
28) trans-Hexadec-2-enoyl-[acp] => Hexadecanoyl-[acp]. Hexadecanoyl-[acp] + NAD+ <=> trans-Hexadec-2-enoyl-[acp] + NADH + H+ (R04969, EC 1.3.1.9). Catalysed by enoyl-[acyl-carrier protein] reductase II: fabK.

Further reactions:
* Hexanoyl-CoA => trans-Hex-2-enoyl-CoA. Hexanoyl-CoA + FAD <=> trans-Hex-2-enoyl-CoA + FADH2 (R04751, EC 1.3.8.1). Catalysed by butyryl-CoA dehydrogenase: QMP25_14960.
* 3-Oxohexanoyl-CoA <=> Butanoyl-CoA + Acetyl-CoA. Acetyl-CoA + Butanoyl-CoA <=> CoA + 3-Oxohexanoyl-CoA (R01177, EC 2.3.1.9). Catalysed by acetyl-CoA C-acetyltransferase: QMP25_28560.
* Butanoyl-CoA <=> Crotonoyl-CoA. Butanoyl-CoA + FAD <=> FADH2 + Crotonoyl-CoA (R01175, EC 1.3.8.1). Catalysed by butyryl-CoA dehydrogenase: QMP25_14960.
* Acetoacetyl-CoA <=> Acetyl-CoA. 2 Acetyl-CoA <=> CoA + Acetoacetyl-CoA (R00238, EC 2.3.1.9). Catalysed by acetyl-CoA C-acetyltransferase: QMP25_28560.
* Acetyl-CoA => Malonyl-CoA. ATP + Acetyl-CoA + HCO3- <=> ADP + Orthophosphate + Malonyl-CoA (R00742, EC 6.4.1.2). Catalysed by acetyl-CoA carboxylase, biotin carboxylase subunit: QMP25_29115; acetyl-CoA carboxylase carboxyl transferase subunit alpha: accA (QMP25_08125), accA (QMP25_18430); acetyl-CoA carboxylase carboxyl transferase subunit beta: QMP25_08120, accD (QMP25_18435).
* Hexadecanoic acid => Palmitoyl-CoA. ATP + Hexadecanoic acid + CoA <=> AMP + Palmitoyl-CoA + Diphosphate (R01280, EC 6.2.1.3). Catalysed by long-chain-fatty-acid---CoA ligase: QMP25_24800.
* Hexadecanoyl-[acp] => 3-Oxostearoyl-[acp]. Hexadecanoyl-[acp] + Malonyl-[acyl-carrier protein] <=> 3-Oxostearoyl-[acp] + Acyl-carrier protein + CO2 (R07762, EC 2.3.1.179). Catalysed by 3-oxoacyl-[acyl-carrier-protein] synthase II: fabF.
* (2E)-Octadecenoyl-[acp] => Octadecanoyl-[acyl-carrier protein]. (2E)-Octadecenoyl-[acp] + NADH + H+ <=> Octadecanoyl-[acyl-carrier protein] + NAD+ (R07765, EC 1.3.1.9). Catalysed by enoyl-[acyl-carrier protein] reductase II: fabK.

Modules complete in this genome:
* beta-Oxidation, acyl-CoA synthesis (M00086)
* Fatty acid biosynthesis, elongation (M00083)
